Exchange/demand reaction in Clostridium methylpentosum R2, DSM 5476
Subsystem of AGORA 1.03 Clostridium methylpentosum R2, DSM 5476, a genome-scale metabolic model of Clostridium methylpentosum R2, DSM 5476. It holds 95 reactions and 108 genes.

1. Demand for ATP, Cytosolic
   ATP + H2O → ADP + H+ + phosphate  (cytosol)

2. exchange reaction for Pyridoxamine
   Pyridoxamine ⇌  (extracellular space)
   Genes: 537013.3.peg.2362

3. exchange reaction for Pyridoxal
   Pyridoxal ⇌  (extracellular space)
   Genes: 537013.3.peg.2362

4. exchange reaction for Pyridoxine
   Pyridoxine ⇌  (extracellular space)
   Genes: 537013.3.peg.2362

5. DNA replication
   → DNA replication  (cytosol)
   Genes: 537013.3.peg.1009 or 537013.3.peg.1041 or 537013.3.peg.1380 or 537013.3.peg.1476 or 537013.3.peg.1568 or 537013.3.peg.1607 or 537013.3.peg.1615 or 537013.3.peg.1633 or 537013.3.peg.1642 or 537013.3.peg.1658 or (537013.3.peg.1671 and 537013.3.peg.1672) or 537013.3.peg.1794 or 537013.3.peg.184 or 537013.3.peg.2052 or 537013.3.peg.2057 or (537013.3.peg.335 and 537013.3.peg.337 and 537013.3.peg.341 and 537013.3.peg.342) or 537013.3.peg.614 or (537013.3.peg.812 and 537013.3.peg.813) or 537013.3.peg.9

6. Protein biosynthesis
   → Protein biosynthesis  (cytosol)
   Genes: 537013.3.peg.1013 and 537013.3.peg.1020 and 537013.3.peg.1024 and 537013.3.peg.1025 and 537013.3.peg.1026 and 537013.3.peg.1115 and 537013.3.peg.134 and 537013.3.peg.1372 and 537013.3.peg.1373 and 537013.3.peg.1383 and 537013.3.peg.1459 and 537013.3.peg.1466 and 537013.3.peg.1501 and 537013.3.peg.1522 and 537013.3.peg.1612 and 537013.3.peg.1613 and 537013.3.peg.1614 and 537013.3.peg.1656 and 537013.3.peg.1674 and 537013.3.peg.1680 and 537013.3.peg.1788 and 537013.3.peg.183 and 537013.3.peg.185 and 537013.3.peg.198 and 537013.3.peg.2044 and 537013.3.peg.2045 and 537013.3.peg.2060 and 537013.3.peg.2061 and 537013.3.peg.2147 and 537013.3.peg.231 and 537013.3.peg.2491 and 537013.3.peg.2540 and 537013.3.peg.286 and 537013.3.peg.343 and 537013.3.peg.354 and 537013.3.peg.365 and 537013.3.peg.366 and 537013.3.peg.525 and 537013.3.peg.547 and 537013.3.peg.549 and 537013.3.peg.550 and 537013.3.peg.551 and 537013.3.peg.552 and 537013.3.peg.557 and 537013.3.peg.558 and 537013.3.peg.559 and 537013.3.peg.560 and 537013.3.peg.561 and 537013.3.peg.562 and 537013.3.peg.563 and 537013.3.peg.564 and 537013.3.peg.565 and 537013.3.peg.566 and 537013.3.peg.567 and 537013.3.peg.568 and 537013.3.peg.569 and 537013.3.peg.570 and 537013.3.peg.571 and 537013.3.peg.572 and 537013.3.peg.573 and 537013.3.peg.574 and 537013.3.peg.575 and 537013.3.peg.576 and 537013.3.peg.577 and 537013.3.peg.579 and 537013.3.peg.724 and 537013.3.peg.729 and 537013.3.peg.730 and 537013.3.peg.798 and 537013.3.peg.85 and 537013.3.peg.940 and 537013.3.peg.96 and 537013.3.peg.97

7. RNA transcription
   → RNA transcription  (cytosol)
   Genes: 537013.3.peg.1374 and 537013.3.peg.1375 and 537013.3.peg.1379 and 537013.3.peg.1519 and 537013.3.peg.2054 and 537013.3.peg.344 and 537013.3.peg.489 and 537013.3.peg.548 and 537013.3.peg.783 and 537013.3.peg.909

Boundary reactions, cytosol, leaves the system: 4-Hydroxy-benzyl alcohol; Adenosylcobalamin; Biotin.

Boundary reactions, cytosol, both ways: 4,5-dihydroxy-2,3-pentanedione; Produced biomass.

Boundary reactions, extracellular space, both ways: (S)-propane-1,2-diol; meso-2,6-Diaminoheptanedioate; acetate; acetaldehyde; L-alanine; L-alanyl-L-aspartate; L-alanyl-L-glutamine; L-alanyl-L-glutamate; L-alanylglycine; L-alanyl-L-histidine; L-alanyl-L-leucine; L-alanyl-L-threonine; D-Arabinose; L-asparagine; L-aspartate(1-); Biotin; calcium(2+); Cob(I)alamin; Cadmium; cellobiose; L-cysteinylglycine; Chloride; carbon dioxide; Co2+; Cu2+; L-cysteine; 2-deoxy-D-ribose; ethanol; Fe2+; Fe3+; Formate; L-fucose; glycolaldehyde; L-glutamine; L-glutamate(1-); Glycine; Glycyl-L-asparagine; Glycyl-L-aspartate; glycine betaine; Glycerol 3-phosphate; Gly-Cys; Glycyl-L-glutamine; Glycyl-L-glutamate; Glycylleucine; Glycyl-L-methionine; Glycylphenylalanine; Glycylproline; Glycyl-L-tyrosine; proton; Hydrogen; Water; Hg2+; L-histidine; Hypoxanthine; potassium; L-leucine; L-lysinium(1+); L-Lyxose; L-methionine; L-methionyl-L-alanine; magnesium; Mn2+; Sodium; Nicotinate; Ammonium; Nitrite; O2; Lead; L-phenylalanine; hydrogenphosphate; propionate; L-proline; Putrescine; D-ribose; Riboflavin; L-Rhamnose; sulfate; Spermidine; L-threonine; L-tyrosine; uracil; Urea; Zinc.

Genes: 537013.3.peg.2362, 537013.3.peg.1009, 537013.3.peg.1041, 537013.3.peg.1380, 537013.3.peg.1476, 537013.3.peg.1568, 537013.3.peg.1607, 537013.3.peg.1615, 537013.3.peg.1633, 537013.3.peg.1642, 537013.3.peg.1658, 537013.3.peg.1671, 537013.3.peg.1672, 537013.3.peg.1794, 537013.3.peg.184, 537013.3.peg.2052, 537013.3.peg.2057, 537013.3.peg.335, 537013.3.peg.337, 537013.3.peg.341, 537013.3.peg.342, 537013.3.peg.614, 537013.3.peg.812, 537013.3.peg.813, 537013.3.peg.9, 537013.3.peg.1013, 537013.3.peg.1020, 537013.3.peg.1024, 537013.3.peg.1025, 537013.3.peg.1026, 537013.3.peg.1115, 537013.3.peg.134, 537013.3.peg.1372, 537013.3.peg.1373, 537013.3.peg.1383, 537013.3.peg.1459, 537013.3.peg.1466, 537013.3.peg.1501, 537013.3.peg.1522, 537013.3.peg.1612, 537013.3.peg.1613, 537013.3.peg.1614, 537013.3.peg.1656, 537013.3.peg.1674, 537013.3.peg.1680, 537013.3.peg.1788, 537013.3.peg.183, 537013.3.peg.185, 537013.3.peg.198, 537013.3.peg.2044, 537013.3.peg.2045, 537013.3.peg.2060, 537013.3.peg.2061, 537013.3.peg.2147, 537013.3.peg.231, 537013.3.peg.2491, 537013.3.peg.2540, 537013.3.peg.286, 537013.3.peg.343, 537013.3.peg.354, 537013.3.peg.365, 537013.3.peg.366, 537013.3.peg.525, 537013.3.peg.547, 537013.3.peg.549, 537013.3.peg.550, 537013.3.peg.551, 537013.3.peg.552, 537013.3.peg.557, 537013.3.peg.558, 537013.3.peg.559, 537013.3.peg.560, 537013.3.peg.561, 537013.3.peg.562, 537013.3.peg.563, 537013.3.peg.564, 537013.3.peg.565, 537013.3.peg.566, 537013.3.peg.567, 537013.3.peg.568, 537013.3.peg.569, 537013.3.peg.570, 537013.3.peg.571, 537013.3.peg.572, 537013.3.peg.573, 537013.3.peg.574, 537013.3.peg.575, 537013.3.peg.576, 537013.3.peg.577, 537013.3.peg.579, 537013.3.peg.724, 537013.3.peg.729, 537013.3.peg.730, 537013.3.peg.798, 537013.3.peg.85, 537013.3.peg.940, 537013.3.peg.96, 537013.3.peg.97, 537013.3.peg.1374, 537013.3.peg.1375, 537013.3.peg.1379, 537013.3.peg.1519, 537013.3.peg.2054, 537013.3.peg.344, 537013.3.peg.489, 537013.3.peg.548, 537013.3.peg.783, 537013.3.peg.909